One subsystem of SRR9222076.asm1 (Gibbons-Lab/2021_microbiome_course_data), a genome-scale metabolic model of an organism or community that the file does not name: 3 reactions and 3 genes.
The model file names no subsystems; reactions are grouped by the subsystem or pathway that their identifiers have in BiGG, VMH, KEGG or MetaCyc, so a group may be only a fragment of its pathway.

1. N-acetyl-L,L-diaminopimelate deacetylase, EC 3.5.1.47
   H2O + N6-Acetyl-LL-2,6-diaminoheptanedioate ⇌ LL-2,6-Diaminoheptanedioate + Acetate  (cytosol)
   Genes: k141_153_7

2. Dihydrodipicolinate reductase (NADH) reversible, EC 1.3.1.26
   2,3-Dihydrodipicolinate + H+ + NADH → NAD+ + 2,3,4,5-Tetrahydrodipicolinate  (cytosol)
   Genes: k141_100_11

3. L-2,3,4,5-tetrahydrodipicolinate N2-acetyltransferase, EC 2.3.1.-, 2.3.1.89
   Acetyl-CoA + H2O + 2,3,4,5-Tetrahydrodipicolinate ⇌ CoA + N-Acetyl-L-2-amino-6-oxopimelate  (cytosol)
   Genes: k141_128_24

Subsystem: Lysine biosynthesis